One subsystem of 2015_04_24_model (marichards/methanococcus), a genome-scale metabolic model of an organism or community that the file does not name: 46 reactions and 66 genes.
The model file names no subsystems; reactions are grouped by the subsystem or pathway that their identifiers have in BiGG, VMH, KEGG or MetaCyc, so a group may be only a fragment of its pathway.

1. Orthophosphate-ABC transport, EC 3.6.3.27, 3.A.1.7.-, 7.3.2.1
   H2O [cytosol] + ATP [cytosol] + Phosphate [extracellular space] -> H [cytosol] + 2 Phosphate [cytosol] + ADP [cytosol]
   Genes: mmp1098 and (mmp0345 or mmp1095) and mmp1097 and mmp1096

2. potassium transport out via proton antiport, EC 2.A.37.-.-
   H [extracellular space] + K [cytosol] <-> H [cytosol] + K [extracellular space]
   Genes: mmp1430 or mmp1599

3. Nitrate-ABC transport, EC 3.6.3.26, 7.3.2.e
   H2O [cytosol] + ATP [cytosol] + Nitrate [extracellular space] -> H [cytosol] + Phosphate [cytosol] + ADP [cytosol] + Nitrate [cytosol]
   Genes: mmp1260

4. Na+:proline symport
   Na [extracellular space] + L-Proline [extracellular space] <-> Na [cytosol] + L-Proline [cytosol]
   Genes: (mmp1700 or mmp0220) or mmp0221

5. PIt8, EC 2.A.58.-.-
   Phosphate [extracellular space] + 3 Na [extracellular space] <-> Phosphate [cytosol] + 3 Na [cytosol]
   Genes: mmp0666

6. Proton sodium antiport
   2 H [cytosol] + Na [extracellular space] <-> 2 H [extracellular space] + Na [cytosol]
   Genes: mmp0864 or ((mmp0679 or mmp0587 or mmp0707)) or (mmp0679 or mmp0587 or mmp0707)

7. L-Alanine permease
   Na [extracellular space] + L-Alanine [extracellular space] <-> L-Alanine [cytosol] + Na [cytosol]
   Genes: mmp1511

8. D-Alanine permease
   Na [extracellular space] + D-Alanine [extracellular space] <-> D-Alanine [cytosol] + Na [cytosol]
   Genes: mmp1511

9. L-Proline-ABC transport, EC 3.6.3.22
   H2O [cytosol] + ATP [cytosol] + L-Proline [extracellular space] -> H [cytosol] + Phosphate [cytosol] + ADP [cytosol] + L-Proline [cytosol]
   Genes: mmp0868 or mmp0866

10. Taurine-ABC transport, EC 3.6.3.36, 3.A.1.17.-
   H2O [cytosol] + ATP [cytosol] + Taurine [extracellular space] -> H [cytosol] + Phosphate [cytosol] + ADP [cytosol] + Taurine [cytosol]
   Genes: mmp1260

11. L-Glutamine-ABC transport, EC 3.6.3.21, 7.4.2.1
   H2O [cytosol] + ATP [cytosol] + L-Glutamine [extracellular space] -> H [cytosol] + Phosphate [cytosol] + ADP [cytosol] + L-Glutamine [cytosol]
   Genes: mmp1224

12. Betaine-ABC transport, EC 3.A.1.12.-
   H2O [cytosol] + ATP [cytosol] + BET [extracellular space] -> H [cytosol] + Phosphate [cytosol] + ADP [cytosol] + BET [cytosol]
   Genes: mmp0868 or mmp0866

13. Hypoxanthine ion-coupled transport
   H [extracellular space] + HYXN [extracellular space] <-> H [cytosol] + HYXN [cytosol]
   Genes: mmp0689

14. iron (II) transport via ABC system
   H2O [cytosol] + ATP [cytosol] + Fe2 [extracellular space] -> H [cytosol] + Phosphate [cytosol] + ADP [cytosol] + Fe2 [cytosol]
   Genes: mmp0630

15. chlorideion transport out via diffusion
   Cl- [extracellular space] <-> Cl- [cytosol]

16. formate transport in via proton symport
   H [extracellular space] + Formate [extracellular space] <-> H [cytosol] + Formate [cytosol]
   Genes: mmp1301

17. cytosine transport in via proton symport
   H [extracellular space] + Cytosine [extracellular space] <-> H [cytosol] + Cytosine [cytosol]
   Genes: mmp0789

18. Uracil ion-coupled transport, EC 2.A.40.-.-
   H [extracellular space] + Uracil [extracellular space] <-> H [cytosol] + Uracil [cytosol]
   Genes: mmp0681

19. cobalt transport in/out via permease (no H+)
   Co2 [cytosol] <-> Co2 [extracellular space]
   Genes: mmp0711 or mmp1108

20. Thiamin-ABC transport, EC 7.6.2.p
   H2O [cytosol] + ATP [cytosol] + Thiamin [extracellular space] -> H [cytosol] + Phosphate [cytosol] + ADP [cytosol] + Thiamin [cytosol]
   Genes: mmp0110 or mmp1518

21. Urea transport via facilitate diffusion
   Urea [extracellular space] <-> Urea [cytosol]

22. Fe3+-ABC transport, EC 3.6.3.30, 7.2.2.e
   H2O [cytosol] + ATP [cytosol] + fe3 [extracellular space] -> H [cytosol] + Phosphate [cytosol] + ADP [cytosol] + fe3 [cytosol]

23. H2Ot5
   H2O [cytosol] -> H2O [extracellular space]

24. CO2 transport via diffusion
   CO2 [extracellular space] <-> CO2 [cytosol]

25. zinc transport out via ABC system, EC 3.6.3.5, 7.2.2.j
   H [cytosol] + Phosphate [cytosol] + ADP [cytosol] + Zn2 [extracellular space] -> H2O [cytosol] + ATP [cytosol] + Zn2 [cytosol]

26. Fatty acid permease
   ddca [extracellular space] -> ddca [cytosol]

27. NMN permease
   Nicotinamide_ribonucleotide [extracellular space] -> Nicotinamide_ribonucleotide [cytosol]

28. FOLt
   H [extracellular space] + Folate [extracellular space] -> H [cytosol] + Folate [cytosol]

29. Copper transport via ABC system
   H2O [cytosol] + ATP [cytosol] + Cu2 [extracellular space] -> H [cytosol] + Phosphate [cytosol] + ADP [cytosol] + Cu2 [cytosol]
   Genes: mmp1165

30. spermine irreversible uniport
   Spermine [extracellular space] -> Spermine [cytosol]

31. manganese transport in via proton symport, EC 2.A.55.-.-
   H [extracellular space] + Mn2 [extracellular space] -> H [cytosol] + Mn2 [cytosol]

32. calcium efflux  via ABC system, EC 3.6.3.-, 3.6.3.8, 7.2.2.h
   H [cytosol] + Phosphate [cytosol] + ADP [cytosol] + Ca2 [extracellular space] -> H2O [cytosol] + ATP [cytosol] + Ca2 [cytosol]

33. Dephospho-CoA transporter
   2 H [extracellular space] + Dephospho-CoA [extracellular space] -> 2 H [cytosol] + Dephospho-CoA [cytosol]

34. Octadecenoate (n-C18:1) transport in via uniport
   octadecenoate [extracellular space] -> octadecenoate [cytosol]

35. Cobinamide transport via ABC system, EC 7.6.2.g
   H2O [cytosol] + ATP [cytosol] + Cobinamide [extracellular space] -> H [cytosol] + Phosphate [cytosol] + ADP [cytosol] + Cobinamide [cytosol]

36. Octadecanoate transport via proton symport
   H [extracellular space] + Octadecanoate (n-C18:0) [extracellular space] -> H [cytosol] + Octadecanoate (n-C18:0) [cytosol]

37. oxidized glutathione irreversible uniport
   Oxidized_glutathione [extracellular space] -> Oxidized_glutathione [cytosol]

38. Tetradecanoate transport via proton symport
   H [extracellular space] + Myristic_acid [extracellular space] -> H [cytosol] + Myristic_acid [cytosol]

39. Ammonia transport via diffusion
   NH3 [extracellular space] -> NH3 [cytosol]
   Genes: mmp0068 and mmp0065

40. Eha/Ehb
   Oxidizedferredoxin [cytosol] + 2 Na [extracellular space] + H2 [cytosol] -> 2 H [cytosol] + Reducedferredoxin [cytosol] + 2 Na [cytosol]
   Genes: (mmp1448 and mmp1449 and mmp1450 and mmp1451 and mmp1452 and mmp1453 and mmp1454 and mmp1455 and mmp1456 and mmp1457 and mmp1458 and mmp1459 and mmp1460 and mmp1461 and mmp1462 and mmp1463 and mmp1464 and mmp1465 and mmp1466 and mmp1467) or (mmp1621 and mmp1622 and mmp1623 and mmp1624 and mmp1625 and mmp1626 and mmp1627 and mmp1628 and mmp1629 and mmp1073 and mmp1074 and mmp1469 and mmp0400 and mmp1153)

41. Acetate transport
   Acetate [extracellular space] <-> Acetate [cytosol]

42. Nitrogen exchange, diffusion
   N2 [extracellular space] <-> N2 [cytosol]

43. h2s transport (diffusion)
   H2S [extracellular space] <-> H2S [cytosol]

44. Nickel-ABC transport, EC 3.6.3.24, 7.2.2.i
   H2O [cytosol] + ATP [cytosol] + Ni2 [extracellular space] -> H [cytosol] + Phosphate [cytosol] + ADP [cytosol] + Ni2 [cytosol]

45. magnesium transport in/out via permease (no H+), EC 1.A.35.-.-
   Mg [cytosol] <-> Mg [extracellular space]
   Genes: mmp0711 or mmp1108

46. magnesium transport via ABC system, EC 3.6.3.2, 7.2.2.m
   H2O [cytosol] + Mg [extracellular space] + ATP [cytosol] -> H [cytosol] + Mg [cytosol] + Phosphate [cytosol] + ADP [cytosol]

Genes: mmp0711, mmp1108, mmp1098, mmp0345, mmp1095, mmp1097, mmp1096, mmp1430, mmp1599, mmp1260, mmp1700, mmp0220, mmp0221, mmp0868, mmp0866, mmp0666, mmp1224, mmp0689, mmp0630, mmp1301, mmp0789, mmp0864, mmp0679, mmp0587, mmp0707, mmp0681, mmp0110, mmp1518, mmp1165, mmp0068, mmp0065, mmp1448, mmp1449, mmp1450, mmp1451, mmp1452, mmp1453, mmp1454, mmp1455, mmp1456, mmp1457, mmp1458, mmp1459, mmp1460, mmp1461, mmp1462, mmp1463, mmp1464, mmp1465, mmp1466, mmp1467, mmp1621, mmp1622, mmp1623, mmp1624, mmp1625, mmp1626, mmp1627, mmp1628, mmp1629, mmp1073, mmp1074, mmp1469, mmp0400, mmp1153, mmp1511

Subsystem: Transport